A KEGG organism pathway
Organism: Acidovorax radicis (Prokaryotes > Bacteria > Betaproteobacteria > Acidovorax)
Derived from the reference map by orthology, which does not show that the pathway is active here.

## Reaction sequence 1
Step 1: alpha-D-Glucose => alpha-D-Glucose 6-phosphate. ATP + alpha-D-Glucose <=> ADP + alpha-D-Glucose 6-phosphate (R01786, EC 2.7.1.2). Catalysed by glucokinase: glk (KI609_04150).
Step 2: alpha-D-Glucose 6-phosphate <=> D-Fructose 6-phosphate (R13199, EC 5.3.1.9). Catalysed by glucose-6-phosphate isomerase: pgi (KI609_04165).
Step 3: D-Fructose 6-phosphate => D-Fructose 1,6-bisphosphate. ATP + D-Fructose 6-phosphate <=> ADP + D-Fructose 1,6-bisphosphate (R00756, EC 2.7.1.11). Catalysed by 6-phosphofructokinase 2: KI609_20655.
Step 4: D-Fructose 1,6-bisphosphate <=> Glycerone phosphate + D-Glyceraldehyde 3-phosphate (R01068, EC 4.1.2.13). Catalysed by fructose-bisphosphate aldolase, class II: fba (KI609_21335).
Step 5: Glycerone phosphate <=> D-Glyceraldehyde 3-phosphate. D-Glyceraldehyde 3-phosphate <=> Glycerone phosphate (R01015, EC 5.3.1.1). Catalysed by triosephosphate isomerase (TIM): tpiA (KI609_07630).
Step 6: D-Glyceraldehyde 3-phosphate <=> 3-Phospho-D-glyceroyl phosphate. D-Glyceraldehyde 3-phosphate + Orthophosphate + NAD+ <=> 3-Phospho-D-glyceroyl phosphate + NADH + H+ (R01061, EC 1.2.1.12). Catalysed by glyceraldehyde 3-phosphate dehydrogenase (phosphorylating): gap (KI609_21390).
Step 7: 3-Phospho-D-glyceroyl phosphate <=> 3-Phospho-D-glycerate. ATP + 3-Phospho-D-glycerate <=> ADP + 3-Phospho-D-glyceroyl phosphate (R01512, EC 2.7.2.3). Catalysed by phosphoglycerate kinase: KI609_22270.
Step 8: 3-Phospho-D-glycerate <=> 2-Phospho-D-glycerate. 2-Phospho-D-glycerate <=> 3-Phospho-D-glycerate (R01518, EC 5.4.2.11). Catalysed by 2,3-bisphosphoglycerate-dependent phosphoglycerate mutase: gpmA (KI609_05220); 2,3-bisphosphoglycerate-dependent phosphoglycerate mutase: KI609_03000, KI609_18070.
Step 9: 2-Phospho-D-glycerate <=> Phosphoenolpyruvate. 2-Phospho-D-glycerate <=> Phosphoenolpyruvate + H2O (R00658, EC 4.2.1.11). Catalysed by enolase 1/2/3: eno (KI609_07920).
Step 10: Phosphoenolpyruvate => Pyruvate. ATP + Pyruvate <=> ADP + Phosphoenolpyruvate (R00200, EC 2.7.1.40). Catalysed by pyruvate kinase: pyk (KI609_21360).

## Reaction sequence 2
Step 1: Acetyl-CoA + Oxaloacetate <=> Citrate. Citrate + CoA <=> Acetyl-CoA + H2O + Oxaloacetate (R00351, EC 2.3.3.1, 2.3.3.5). Catalysed by citrate synthase: KI609_16025, KI609_22400; 2-methylcitrate synthase: prpC (KI609_11580).
Step 2: Citrate => Isocitrate. Citrate <=> cis-Aconitate + H2O (R01325, EC 4.2.1.3). Catalysed by aconitate hydratase: KI609_17460; aconitate hydratase 2 / 2-methylisocitrate dehydratase: acnB (KI609_15975). Then: Isocitrate <=> cis-Aconitate + H2O (R01900, EC 4.2.1.3). Catalysed by aconitate hydratase: KI609_17460; aconitate hydratase 2 / 2-methylisocitrate dehydratase: acnB. Alternatively: Citrate <=> Isocitrate (R01324, EC 4.2.1.3). Catalysed by aconitate hydratase: KI609_17460; aconitate hydratase 2 / 2-methylisocitrate dehydratase: acnB.
Step 3: Isocitrate => 2-Oxoglutarate. Isocitrate + NADP+ <=> Oxalosuccinate + NADPH + H+ (R01899, EC 1.1.1.42). Catalysed by isocitrate dehydrogenase: KI609_00485, icd (KI609_12060). Then: Oxalosuccinate <=> 2-Oxoglutarate + CO2 (R00268, EC 1.1.1.42). Catalysed by isocitrate dehydrogenase: KI609_00485, icd. Alternatively: Isocitrate + NADP+ <=> 2-Oxoglutarate + CO2 + NADPH + H+ (R00267, EC 1.1.1.42). Catalysed by isocitrate dehydrogenase: KI609_00485, icd.
Step 4: 2-Oxoglutarate + Enzyme N6-(lipoyl)lysine => [Dihydrolipoyllysine-residue succinyltransferase] S-succinyldihydrolipoyllysine. 2-Oxoglutarate + Thiamin diphosphate <=> 3-Carboxy-1-hydroxypropyl-ThPP + CO2 (R00621, EC 1.2.4.2). Catalysed by 2-oxoglutarate dehydrogenase E1 component: KI609_11320. Then: 3-Carboxy-1-hydroxypropyl-ThPP + Enzyme N6-(lipoyl)lysine <=> [Dihydrolipoyllysine-residue succinyltransferase] S-succinyldihydrolipoyllysine + Thiamin diphosphate (R03316, EC 1.2.4.2). Catalysed by 2-oxoglutarate dehydrogenase E1 component: KI609_11320. Alternatively: 2-Oxoglutarate + Enzyme N6-(lipoyl)lysine <=> [Dihydrolipoyllysine-residue succinyltransferase] S-succinyldihydrolipoyllysine + CO2 (R01700, EC 1.2.4.2). Catalysed by 2-oxoglutarate dehydrogenase E1 component: KI609_11320.
Step 5: [Dihydrolipoyllysine-residue succinyltransferase] S-succinyldihydrolipoyllysine => Succinyl-CoA + Enzyme N6-(dihydrolipoyl)lysine. Succinyl-CoA + Enzyme N6-(dihydrolipoyl)lysine <=> CoA + [Dihydrolipoyllysine-residue succinyltransferase] S-succinyldihydrolipoyllysine (R02570, EC 2.3.1.61). Catalysed by 2-oxoglutarate dehydrogenase E2 component (dihydrolipoamide succinyltransferase): odhB (KI609_11325).
Step 6: Enzyme N6-(dihydrolipoyl)lysine => Enzyme N6-(lipoyl)lysine. Enzyme N6-(dihydrolipoyl)lysine + NAD+ <=> Enzyme N6-(lipoyl)lysine + NADH + H+ (R07618, EC 1.8.1.4). Catalysed by dihydrolipoyl dehydrogenase: lpdA (KI609_11330), lpdA (KI609_12520), KI609_12700.
Step 7: Succinyl-CoA <=> Succinate. ATP + Succinate + CoA <=> ADP + Orthophosphate + Succinyl-CoA (R00405, EC 6.2.1.5). Catalysed by succinyl-CoA synthetase alpha subunit: sucD (KI609_21910); succinyl-CoA synthetase beta subunit: sucC (KI609_21905). Alternatively: Succinyl-CoA + Acetate <=> Acetyl-CoA + Succinate (R10343, EC 2.8.3.18). Catalysed by succinyl-CoA:acetate CoA-transferase: KI609_00560.
Step 8: Succinate <=> Fumarate. Quinone + Succinate <=> Hydroquinone + Fumarate (R02164, EC 1.3.5.1). Catalysed by succinate dehydrogenase flavoprotein subunit: KI609_16010; succinate dehydrogenase iron-sulfur subunit: KI609_16015; succinate dehydrogenase cytochrome b subunit: sdhC (KI609_16000); succinate dehydrogenase membrane anchor subunit: sdhD (KI609_16005).
Step 9: Fumarate <=> (S)-Malate. (S)-Malate <=> Fumarate + H2O (R01082, EC 4.2.1.2). Catalysed by fumarate hydratase, class I: KI609_15200; fumarate hydratase, class II: fumC (KI609_15165).
Step 10: (S)-Malate <=> Oxaloacetate. (S)-Malate + NAD+ <=> Oxaloacetate + NADH + H+ (R00342, EC 1.1.1.37). Catalysed by malate dehydrogenase: KI609_15990.

## Reaction sequence 3
Step 1: Oxaloacetate + Propanoyl-CoA <=> 2-Methylcitrate. 2-Methylcitrate + CoA <=> Propanoyl-CoA + Oxaloacetate + H2O (R00931, EC 2.3.3.5). Catalysed by 2-methylcitrate synthase: prpC.
Step 2: 2-Methylcitrate => 2-Methyl-trans-aconitate. 2-Methylcitrate <=> 2-Methyl-trans-aconitate + H2O (R11263, EC 4.2.1.117). Catalysed by 2-methylcitrate dehydratase (2-methyl-trans-aconitate forming): acnD (KI609_11575).
Step 3: 2-Methyl-trans-aconitate <=> (Z)-But-2-ene-1,2,3-tricarboxylate (R11264, EC 5.3.3.-). Catalysed by 2-methylaconitate isomerase: prpF (KI609_11570).
Step 4: (Z)-But-2-ene-1,2,3-tricarboxylate <=> (2S,3R)-3-Hydroxybutane-1,2,3-tricarboxylate. (2S,3R)-3-Hydroxybutane-1,2,3-tricarboxylate <=> (Z)-But-2-ene-1,2,3-tricarboxylate + H2O (R04425, EC 4.2.1.99). Catalysed by aconitate hydratase 2 / 2-methylisocitrate dehydratase: acnB; aconitate hydratase A / 2-methylisocitrate dehydratase: KI609_17460.
Step 5: (2S,3R)-3-Hydroxybutane-1,2,3-tricarboxylate <=> Succinate. (2S,3R)-3-Hydroxybutane-1,2,3-tricarboxylate <=> Pyruvate + Succinate (R00409, EC 4.1.3.30). Catalysed by isocitrate/methylisocitrate lyase: aceA (KI609_10165).
Step 6: Succinate <=> Fumarate. Reaction R02164 (KI609_16010, KI609_16015, sdhC, sdhD), as in step 8 of reaction sequence 2.
Step 7: Fumarate <=> (S)-Malate. Reaction R01082 (KI609_15200, fumC), as in step 9 of reaction sequence 2.
Step 8: (S)-Malate <=> Oxaloacetate. Reaction R00342 (KI609_15990), as in step 10 of reaction sequence 2.

## Reaction sequence 4
Step 1: D-Fructose 6-phosphate + D-Glyceraldehyde 3-phosphate <=> D-Erythrose 4-phosphate + D-Xylulose 5-phosphate (R01067, EC 2.2.1.1). Catalysed by transketolase: tkt (KI609_21385).
Step 2: D-Erythrose 4-phosphate + D-Fructose 6-phosphate <=> Sedoheptulose 7-phosphate + D-Glyceraldehyde 3-phosphate. Sedoheptulose 7-phosphate + D-Glyceraldehyde 3-phosphate <=> D-Erythrose 4-phosphate + D-Fructose 6-phosphate (R08575, EC 2.2.1.2). Catalysed by transaldolase: tal (KI609_04110).
Step 3: Sedoheptulose 7-phosphate + D-Glyceraldehyde 3-phosphate <=> D-Ribose 5-phosphate + D-Xylulose 5-phosphate (R01641, EC 2.2.1.1). Catalysed by transketolase: tkt.
Step 4: D-Xylulose 5-phosphate <=> D-Ribulose 5-phosphate. D-Ribulose 5-phosphate <=> D-Xylulose 5-phosphate (R01529, EC 5.1.3.1). Catalysed by ribulose-phosphate 3-epimerase: rpe (KI609_20765).
Step 5: D-Ribulose 5-phosphate <=> D-Ribose 5-phosphate. D-Ribose 5-phosphate <=> D-Ribulose 5-phosphate (R01056, EC 5.3.1.6). Catalysed by ribose 5-phosphate isomerase A: rpiA (KI609_12560).

## Reaction sequence 5
Step 1: Acetyl-CoA + Oxaloacetate <=> Citrate. Reaction R00351 (KI609_16025, KI609_22400, prpC), as in step 1 of reaction sequence 2.
Step 2: Citrate => cis-Aconitate. Reaction R01325 (KI609_17460, acnB), as in step 2 of reaction sequence 2.
Step 3: cis-Aconitate => Isocitrate. Reaction R01900 (KI609_17460, acnB), as in step 2 of reaction sequence 2.
Step 4: Isocitrate => Glyoxylate. Isocitrate <=> Succinate + Glyoxylate (R00479, EC 4.1.3.1). Catalysed by isocitrate/methylisocitrate lyase: aceA.
Step 5: Acetyl-CoA + Glyoxylate <=> (S)-Malate. (S)-Malate + CoA <=> Acetyl-CoA + H2O + Glyoxylate (R00472, EC 2.3.3.9). Catalysed by malate synthase: KI609_20995.
Step 6: (S)-Malate <=> Oxaloacetate. Reaction R00342 (KI609_15990), as in step 10 of reaction sequence 2.

## Reaction sequence 6
Step 1: beta-D-Glucose 6-phosphate => D-Glucono-1,5-lactone 6-phosphate. beta-D-Glucose 6-phosphate + NADP+ <=> D-Glucono-1,5-lactone 6-phosphate + NADPH + H+ (R02736, EC 1.1.1.363, 1.1.1.49). Catalysed by glucose-6-phosphate 1-dehydrogenase: zwf (KI609_04160).
Step 2: D-Glucono-1,5-lactone 6-phosphate => 6-Phospho-D-gluconate. D-Glucono-1,5-lactone 6-phosphate + H2O <=> 6-Phospho-D-gluconate (R02035, EC 3.1.1.31). Catalysed by 6-phosphogluconolactonase: KI609_04720, KI609_11510.
Step 3: 6-Phospho-D-gluconate => 2-Dehydro-3-deoxy-6-phospho-D-gluconate. 6-Phospho-D-gluconate <=> 2-Dehydro-3-deoxy-6-phospho-D-gluconate + H2O (R02036, EC 4.2.1.12). Catalysed by phosphogluconate dehydratase: edd (KI609_04180).
Step 4: 2-Dehydro-3-deoxy-6-phospho-D-gluconate <=> D-Glyceraldehyde 3-phosphate + Pyruvate (R05605, EC 4.1.2.14). Catalysed by 2-dehydro-3-deoxyphosphogluconate aldolase / (4S)-4-hydroxy-2-oxoglutarate aldolase: eda (KI609_04185).

## Reaction sequence 7
Step 1: Glycine + Lipoylprotein <=> [Protein]-S8-aminomethyldihydrolipoyllysine + CO2 (R03425, EC 1.4.4.2). Catalysed by glycine cleavage system P protein (glycine dehydrogenase): gcvP (KI609_13225); glycine cleavage system P protein (glycine dehydrogenase) subunit 1: gcvPA (KI609_07240); glycine cleavage system P protein (glycine dehydrogenase) subunit 2: gcvPB (KI609_07245).
Step 2: [Protein]-S8-aminomethyldihydrolipoyllysine + Tetrahydrofolate <=> Dihydrolipoylprotein + 5,10-Methylenetetrahydrofolate + Ammonia (R04125, EC 2.1.2.10). Catalysed by glycine cleavage system T protein (aminomethyltransferase): gcvT (KI609_13215).
Step 3: Dihydrolipoylprotein => Lipoylprotein. Dihydrolipoylprotein + NAD+ <=> Lipoylprotein + NADH + H+ (R03815, EC 1.8.1.4). Catalysed by dihydrolipoyl dehydrogenase: lpdA, KI609_12700.
Step 4: From the substrate of step 2: Glycine + Tetrahydrofolate => Ammonia + 5,10-Methylenetetrahydrofolate. Glycine + Tetrahydrofolate + NAD+ <=> 5,10-Methylenetetrahydrofolate + Ammonia + CO2 + NADH + H+ (R01221, EC 1.4.1.27). Catalysed by glycine cleavage system P protein (glycine dehydrogenase): gcvP; glycine cleavage system P protein (glycine dehydrogenase) subunit 1: gcvPA; glycine cleavage system P protein (glycine dehydrogenase) subunit 2: gcvPB; dihydrolipoyl dehydrogenase: lpdA, KI609_12700; glycine cleavage system T protein (aminomethyltransferase): gcvT; glycine cleavage system H protein: KI609_00250, gcvH (KI609_13220).

## Reaction sequence 8
Step 1: 3-Phospho-D-glycerate => 3-Phosphonooxypyruvate. 3-Phospho-D-glycerate + NAD+ <=> 3-Phosphonooxypyruvate + NADH + H+ (R01513, EC 1.1.1.95). Catalysed by D-3-phosphoglycerate dehydrogenase / 2-oxoglutarate reductase: KI609_12125, KI609_13145, serA (KI609_18185).
Step 2: 3-Phosphonooxypyruvate => O-Phospho-L-serine. O-Phospho-L-serine + 2-Oxoglutarate <=> 3-Phosphonooxypyruvate + L-Glutamate (R04173, EC 2.6.1.52). Catalysed by phosphoserine aminotransferase: serC (KI609_10655).
Step 3: O-Phospho-L-serine => L-Serine. O-Phospho-L-serine + H2O <=> L-Serine + Orthophosphate (R00582, EC 3.1.3.3). Catalysed by phosphoserine phosphatase: serB (KI609_14700).

## Reaction sequence 9
Step 1: L-Serine => O-Acetyl-L-serine. L-Serine + Acetyl-CoA <=> O-Acetyl-L-serine + CoA (R00586, EC 2.3.1.30). Catalysed by serine O-acetyltransferase: cysE (KI609_16465).
Step 2: O-Acetyl-L-serine + Hydrogen sulfide => L-Cysteine. O-Acetyl-L-serine + Hydrogen sulfide <=> L-Cysteine + Acetate (R00897, EC 2.5.1.47). Catalysed by cysteine synthase: cysK (KI609_03735).

## Reaction sequence 10
Step 1: Acetyl-CoA <=> Acetyl phosphate. Acetyl-CoA + Orthophosphate <=> CoA + Acetyl phosphate (R00230, EC 2.3.1.8). Catalysed by phosphate acetyltransferase: KI609_20835.
Step 2: Acetyl phosphate <=> Acetate. ATP + Acetate <=> ADP + Acetyl phosphate (R00315, EC 2.7.2.1). Catalysed by acetate kinase: KI609_20840.

## Reaction sequence 11 (genes listed for only part of it)
Step 1: CO2 + D-Ribulose 1,5-bisphosphate => 3-Phospho-D-glycerate. Reaction R00024. No gene is listed for this step.
Step 2: 3-Phospho-D-glycerate <=> 3-Phospho-D-glyceroyl phosphate. Reaction R01512 (KI609_22270), as in step 7 of reaction sequence 1.
Step 3: 3-Phospho-D-glyceroyl phosphate <=> D-Glyceraldehyde 3-phosphate. Reaction R01061 (gap), as in step 6 of reaction sequence 1.
Step 4: D-Glyceraldehyde 3-phosphate <=> Glycerone phosphate. Reaction R01015 (tpiA), as in step 5 of reaction sequence 1.
Step 5: D-Glyceraldehyde 3-phosphate + Glycerone phosphate <=> D-Fructose 1,6-bisphosphate. Reaction R01068 (fba), as in step 4 of reaction sequence 1.
Step 6: D-Fructose 1,6-bisphosphate => D-Fructose 6-phosphate. D-Fructose 1,6-bisphosphate + H2O <=> D-Fructose 6-phosphate + Orthophosphate (R00762, EC 3.1.3.11). Catalysed by fructose-1,6-bisphosphatase I: KI609_10235.
Step 7: D-Fructose 6-phosphate + D-Glyceraldehyde 3-phosphate <=> D-Erythrose 4-phosphate + D-Xylulose 5-phosphate. Reaction R01067 (tkt), as in step 1 of reaction sequence 4.
Step 8: D-Erythrose 4-phosphate + Glycerone phosphate => Sedoheptulose 1,7-bisphosphate. Sedoheptulose 1,7-bisphosphate <=> Glycerone phosphate + D-Erythrose 4-phosphate (R01829, EC 4.1.2.13). Catalysed by fructose-bisphosphate aldolase, class II: fba.
Step 9: From the product of step 7: D-Erythrose 4-phosphate + D-Fructose 6-phosphate <=> Sedoheptulose 7-phosphate + D-Glyceraldehyde 3-phosphate. Reaction R08575 (tal), as in step 2 of reaction sequence 4.
Step 10: From the product of step 8: Sedoheptulose 1,7-bisphosphate => Sedoheptulose 7-phosphate. Reaction R01845. No gene is listed for this step.
Step 11: Sedoheptulose 7-phosphate + D-Glyceraldehyde 3-phosphate <=> D-Ribose 5-phosphate + D-Xylulose 5-phosphate. Reaction R01641 (tkt), as in step 3 of reaction sequence 4.
Step 12: D-Ribose 5-phosphate <=> D-Ribulose 5-phosphate. Reaction R01056 (rpiA), as in step 5 of reaction sequence 4.
Step 13: From the product of step 11: D-Xylulose 5-phosphate <=> D-Ribulose 5-phosphate. Reaction R01529 (rpe), as in step 4 of reaction sequence 4.
Step 14: D-Ribulose 5-phosphate => D-Ribulose 1,5-bisphosphate. Reaction R01523. No gene is listed for this step.

## Reaction sequence 12 (genes listed for only part of it)
Step 1: Glycine => L-Serine. 5,10-Methylenetetrahydrofolate + Glycine + H2O <=> Tetrahydrofolate + L-Serine (R00945, EC 2.1.2.1). Catalysed by glycine hydroxymethyltransferase: KI609_08710.
Step 2: L-Serine => Hydroxypyruvate. Reaction R00588. No gene is listed for this step.
Step 3: Hydroxypyruvate => D-Glycerate. Reaction R01388. No gene is listed for this step.
Step 4: D-Glycerate => 2-Phospho-D-glycerate. D-Glycerate + ATP <=> 2-Phospho-D-glycerate + ADP (R08572, EC 2.7.1.165). Catalysed by glycerate 2-kinase: KI609_17625.
Step 5: 2-Phospho-D-glycerate <=> Phosphoenolpyruvate. Reaction R00658 (eno), as in step 9 of reaction sequence 1.
Step 6: Phosphoenolpyruvate => Oxaloacetate. Orthophosphate + Oxaloacetate <=> H2O + Phosphoenolpyruvate + CO2 (R00345, EC 4.1.1.31). Catalysed by phosphoenolpyruvate carboxylase: ppc (KI609_17025).
Step 7: Oxaloacetate <=> (S)-Malate. Reaction R00342 (KI609_15990), as in step 10 of reaction sequence 2.
Step 8: (S)-Malate => L-Malyl-CoA. Reaction R01256. No gene is listed for this step.
Step 9: L-Malyl-CoA <=> Glyoxylate. Reaction R00473. No gene is listed for this step.
Step 10: Glyoxylate => Glycine. Reaction R00588. No gene is listed for this step.

## Reaction sequence 13 (genes listed for only part of it)
Step 1: Propanoyl-CoA => (S)-Methylmalonyl-CoA. ATP + Propanoyl-CoA + HCO3- <=> ADP + Orthophosphate + (S)-Methylmalonyl-CoA (R01859, EC 6.4.1.3). Catalysed by propionyl-CoA carboxylase alpha subunit: KI609_11800; propionyl-CoA carboxylase beta subunit: KI609_11795.
Step 2: (S)-Methylmalonyl-CoA => (R)-Methylmalonyl-CoA. Reaction R02765. No gene is listed for this step.
Step 3: (R)-Methylmalonyl-CoA <=> Succinyl-CoA (R00833, EC 5.4.99.2). Catalysed by methylmalonyl-CoA mutase: scpA (KI609_11785).

## Further reactions
Acetyl-CoA => Malonyl-CoA. ATP + Acetyl-CoA + HCO3- <=> ADP + Orthophosphate + Malonyl-CoA (R00742, EC 6.4.1.2). Catalysed by acetyl-CoA carboxylase, biotin carboxylase subunit: accC (KI609_04350); acetyl-CoA carboxylase carboxyl transferase subunit alpha: KI609_15495; acetyl-CoA carboxylase carboxyl transferase subunit beta: accD (KI609_07330); acetyl-CoA carboxylase biotin carboxyl carrier protein: KI609_04345.
3-Methylfumaryl-CoA => (3S)-Citramalyl-CoA. 3-Methylfumaryl-CoA + H2O <=> (3S)-Citramalyl-CoA (R09282, EC 4.2.1.153). Catalysed by 3-methylfumaryl-CoA hydratase: KI609_00900.
(S)-3-Hydroxybutanoyl-CoA <=> Acetoacetyl-CoA. (S)-3-Hydroxybutanoyl-CoA + NAD+ <=> Acetoacetyl-CoA + NADH + H+ (R01975, EC 1.1.1.35). Catalysed by 3-hydroxyacyl-CoA dehydrogenase: KI609_03465, KI609_11040, KI609_18875, KI609_19175.
Acetoacetyl-CoA <=> Acetyl-CoA. 2 Acetyl-CoA <=> CoA + Acetoacetyl-CoA (R00238, EC 2.3.1.16, 2.3.1.9). Catalysed by acetyl-CoA C-acetyltransferase: KI609_00875, KI609_03560, KI609_11045, KI609_11680, KI609_13265, KI609_19795.
Pyruvate => Phosphoenolpyruvate. ATP + Pyruvate + H2O <=> AMP + Phosphoenolpyruvate + Orthophosphate (R00199, EC 2.7.9.2). Catalysed by pyruvate, water dikinase: ppsA (KI609_08295).
Acetoacetyl-CoA <=> (R)-3-Hydroxybutanoyl-CoA. (R)-3-Hydroxybutanoyl-CoA + NADP+ <=> Acetoacetyl-CoA + NADPH + H+ (R01977, EC 1.1.1.36). Catalysed by acetoacetyl-CoA reductase: phbB (KI609_11685).
Hydrogen peroxide => Oxygen. 2 Hydrogen peroxide <=> Oxygen + 2 H2O (R00009, EC 1.11.1.6). Catalysed by catalase: KI609_06720.
beta-D-Glucose 6-phosphate => D-Glucono-1,5-lactone 6-phosphate. beta-D-Glucose 6-phosphate + NAD+ <=> D-Glucono-1,5-lactone 6-phosphate + NADH + H+ (R10907, EC 1.1.1.363). Catalysed by glucose-6-phosphate 1-dehydrogenase: zwf.
Acetate => Acetyl-CoA. ATP + Acetate + CoA <=> AMP + Diphosphate + Acetyl-CoA (R00235, EC 6.2.1.1). Catalysed by acetyl-CoA synthetase: acs (KI609_15120), KI609_15705.
10-Formyltetrahydrofolate => 5,10-Methenyltetrahydrofolate. 5,10-Methenyltetrahydrofolate + H2O <=> 10-Formyltetrahydrofolate + H+ (R01655, EC 3.5.4.9). Catalysed by methylenetetrahydrofolate dehydrogenase (NADP+) / methenyltetrahydrofolate cyclohydrolase: folD (KI609_12545).
5,10-Methenyltetrahydrofolate => 5,10-Methylenetetrahydrofolate. 5,10-Methylenetetrahydrofolate + NADP+ <=> 5,10-Methenyltetrahydrofolate + NADPH (R01220, EC 1.5.1.5). Catalysed by methylenetetrahydrofolate dehydrogenase (NADP+) / methenyltetrahydrofolate cyclohydrolase: folD.
5,10-Methylenetetrahydrofolate => 5-Methyltetrahydrofolate. 5-Methyltetrahydrofolate + NAD+ <=> 5,10-Methylenetetrahydrofolate + NADH + H+ (R07168, EC 1.5.1.54). Catalysed by methylenetetrahydrofolate reductase (NADH): metF (KI609_19550).
Propanoyl-CoA => Propenoyl-CoA. Electron-transferring flavoprotein + Propanoyl-CoA <=> Reduced electron-transferring flavoprotein + Propenoyl-CoA (R04432, EC 1.3.8.1). Catalysed by butyryl-CoA dehydrogenase: KI609_19775.
3-Oxopropanoate => Acetyl-CoA. 3-Oxopropanoate + CoA + NAD+ <=> Acetyl-CoA + CO2 + NADH + H+ (R00705, EC 1.2.1.18, 1.2.1.27). Catalysed by malonate-semialdehyde dehydrogenase (acetylating) / methylmalonate-semialdehyde dehydrogenase: KI609_12020, KI609_22520.
3-Oxopropanoate => Acetyl-CoA. 3-Oxopropanoate + CoA + NADP+ <=> Acetyl-CoA + CO2 + NADPH + H+ (R00706, EC 1.2.1.18). Catalysed by malonate-semialdehyde dehydrogenase (acetylating) / methylmalonate-semialdehyde dehydrogenase: KI609_12020, KI609_22520.
2-Dehydro-3-deoxy-D-gluconate => 2-Dehydro-3-deoxy-6-phospho-D-gluconate. ATP + 2-Dehydro-3-deoxy-D-gluconate <=> ADP + 2-Dehydro-3-deoxy-6-phospho-D-gluconate (R01541, EC 2.7.1.45). Catalysed by 2-dehydro-3-deoxygluconokinase: KI609_15335.
(S)-Malate <=> Pyruvate + CO2. (S)-Malate + NADP+ <=> Pyruvate + CO2 + NADPH + H+ (R00216, EC 1.1.1.40). Catalysed by malate dehydrogenase (oxaloacetate-decarboxylating)(NADP+): KI609_17680, KI609_22525.
D-Ribose 5-phosphate <=> 5-Phospho-alpha-D-ribose 1-diphosphate. ATP + D-Ribose 5-phosphate <=> AMP + 5-Phospho-alpha-D-ribose 1-diphosphate (R01049, EC 2.7.6.1). Catalysed by ribose-phosphate pyrophosphokinase: KI609_12420, KI609_18000.
2-Oxoglutarate <=> L-Glutamate. L-Glutamate + NADP+ + H2O <=> 2-Oxoglutarate + Ammonia + NADPH + H+ (R00248, EC 1.4.1.3). Catalysed by glutamate dehydrogenase (NAD(P)+): KI609_01030.
Pyruvate => Acetyl-CoA. Pyruvate + CoA + NAD+ <=> Acetyl-CoA + CO2 + NADH + H+ (R00209, EC 1.2.1.104). Catalysed by pyruvate dehydrogenase E1 component: aceE (KI609_12530), mdeB (KI609_15555); dihydrolipoyl dehydrogenase: lpdA, KI609_12700; pyruvate dehydrogenase E2 component (dihydrolipoyllysine-residue acetyltransferase): aceF (KI609_12525).
Succinate semialdehyde <=> 4-Hydroxybutanoic acid. 4-Hydroxybutanoic acid + NAD+ <=> Succinate semialdehyde + NADH + H+ (R01644, EC 1.1.1.61). Catalysed by 4-hydroxybutyrate dehydrogenase: KI609_11230; 4-hydroxybutyrate dehydrogenase / sulfolactaldehyde 3-reductase: KI609_19130.
Butanoyl-CoA => Crotonoyl-CoA. Butanoyl-CoA + FAD <=> FADH2 + Crotonoyl-CoA (R01175, EC 1.3.8.1). Catalysed by butyryl-CoA dehydrogenase: KI609_19775.
(S)-3-Hydroxybutanoyl-CoA <=> Acetoacetyl-CoA. (S)-3-Hydroxybutanoyl-CoA + NADP+ <=> Acetoacetyl-CoA + NADPH + H+ (R01976, EC 1.1.1.157). Catalysed by 3-hydroxybutyryl-CoA dehydrogenase: KI609_02860, KI609_13800.
2-Oxoglutarate => Succinyl-CoA. 2-Oxoglutarate + CoA + NAD+ <=> Succinyl-CoA + CO2 + NADH + H+ (R08549, EC 1.2.1.105). Catalysed by 2-oxoglutarate dehydrogenase E1 component: KI609_11320; dihydrolipoyl dehydrogenase: lpdA, KI609_12700; 2-oxoglutarate dehydrogenase E2 component (dihydrolipoamide succinyltransferase): odhB.
alpha-D-Glucose 6-phosphate <=> beta-D-Fructose 6-phosphate (R02740, EC 5.3.1.9). Catalysed by glucose-6-phosphate isomerase: pgi.
L-Serine => Ammonia + Pyruvate. L-Serine <=> Pyruvate + Ammonia (R00220, EC 4.3.1.17, 4.3.1.19). Catalysed by L-serine dehydratase: KI609_15285; threonine dehydratase: KI609_00770, ilvA (KI609_04030), KI609_05515, KI609_20165.
Ammonia => Carbamoyl phosphate. ATP + Ammonia + HCO3- <=> ADP + Carbamoyl phosphate + H2O (R00150, EC 2.7.2.2). Catalysed by carbamate kinase: arcC (KI609_09085).
Formate => CO2. Formate + NAD+ <=> H+ + CO2 + NADH (R00519, EC 1.17.1.9). Catalysed by formate dehydrogenase major subunit: fdhF (KI609_05385), KI609_05415; formate dehydrogenase iron-sulfur subunit: fdh3B (KI609_05420); formate dehydrogenase subunit gamma: KI609_05430; formate dehydrogenase beta subunit: KI609_05380.
D-Gluconic acid => 6-Phospho-D-gluconate. ATP + D-Gluconic acid <=> ADP + 6-Phospho-D-gluconate (R01737, EC 2.7.1.12). Catalysed by gluconokinase: KI609_16300.
Formaldehyde => Formate. S-Formylglutathione + H2O <=> Formate + Glutathione (R00527, EC 3.1.2.12). Catalysed by S-formylglutathione hydrolase: fghA (KI609_16040).
Formaldehyde => Formate. S-(Hydroxymethyl)glutathione + NAD+ <=> S-Formylglutathione + NADH + H+ (R06983, EC 1.1.1.284). Catalysed by S-(hydroxymethyl)glutathione dehydrogenase / alcohol dehydrogenase: KI609_16035.
Links beta-D-Glucose and D-Glucono-1,5-lactone. beta-D-Glucose + NAD+ <=> D-Glucono-1,5-lactone + NADH + H+ (R01520, EC 1.1.1.47). Catalysed by glucose 1-dehydrogenase: KI609_11890.
D-Glucono-1,5-lactone => D-Gluconic acid. D-Glucono-1,5-lactone + H2O <=> D-Gluconic acid (R01519, EC 3.1.1.17). Catalysed by gluconolactonase: KI609_13125.
Links beta-D-Glucose and D-Glucono-1,5-lactone. beta-D-Glucose + NADP+ <=> D-Glucono-1,5-lactone + NADPH + H+ (R01521, EC 1.1.1.47). Catalysed by glucose 1-dehydrogenase: KI609_11890.

The pathway described above: Carbon metabolism - Acidovorax radicis
KEGG pathway arad01200
Class: Pathway map

Carbon metabolism is the most basic aspect of life. This map presents an overall view of central carbon metabolism, where the number of carbons is shown for each compound denoted by a circle, excluding a cofactor (CoA, CoM, THF, or THMPT) that is replaced by an asterisk. The map contains carbon utilization pathways of glycolysis (map00010), pentose phosphate pathway (map00030), and citrate cycle (map00020), and six known carbon fixation pathways (map00710 and map00720) as well as some pathways of methane metabolism (map00680). The six carbon fixation pathways are: (1) reductive pentose phosphate cycle (Calvin cycle) in plants and cyanobacteria that perform oxygenic photosynthesis, (2) reductive citrate cycle in photosynthetic green sulfur bacteria and some chemolithoautotrophs, (3) 3-hydroxypropionate bi-cycle in photosynthetic green nonsulfur bacteria, two variants of 4-hydroxybutyrate pathways in Crenarchaeota called (4) hydroxypropionate-hydroxybutyrate cycle and (5) dicarboxylate-hydroxybutyrate cycle, and (6) reductive acetyl-CoA pathway in methanogenic bacteria.

## Modules complete in this genome
Serine biosynthesis, glycerate-3P => serine (M00020)
Cysteine biosynthesis, serine => cysteine (M00021)
Citrate cycle, first carbon oxidation, oxaloacetate => 2-oxoglutarate (M00010)
Citrate cycle, second carbon oxidation, 2-oxoglutarate => oxaloacetate (M00011)
Glyoxylate cycle (M00012)
Glycolysis, core module involving three-carbon compounds (M00002)
PRPP biosynthesis, ribose-5P => PRPP (M00005)
Glycolysis (Embden-Meyerhof pathway), glucose => pyruvate (M00001)
Pentose phosphate pathway, non-oxidative phase, fructose-6P => ribose-5P (M00007)
Entner-Doudoroff pathway, glucose-6P => glyceraldehyde-3P + pyruvate (M00008)
Citrate cycle (TCA cycle, Krebs cycle) (M00009)
Glycine cleavage system (M00621)
Phosphate acetyltransferase-acetate kinase pathway, acetyl-CoA => acetate (M00579)
CAM (Crassulacean acid metabolism), dark (M00168)
Pyruvate oxidation, pyruvate => acetyl-CoA (M00307)
Methylcitrate cycle (M00982)
